One subsystem of Gut microbiome atlas model msp_0041, a genome-scale metabolic model of Prevotella copri 1 (metagenomic species pangenome msp_0041): 6 reactions.
The model file names no subsystems; reactions are grouped by the subsystem or pathway that their identifiers have in BiGG, VMH, KEGG or MetaCyc, so a group may be only a fragment of its pathway.

1. dTDP-4-amino-4,6-dideoxy-D-glucose:2-oxoglutarate aminotransferase, EC 2.6.1.33
   2-Oxoglutarate + dTDP-4-amino-4,6-dideoxy-D-glucose -> L-Glutamate + dTDP-4-oxo-6-deoxy-D-glucose  (cytosol)

2. rxn03807, EC 4.2.1.-, 4.2.1.159
   dTDP-4-oxo-6-deoxy-D-glucose -> H2O + dTDP-3,4-dioxo-2,6-dideoxy-D-glucose  (cytosol)

3. rxn04290, EC 4.2.1.-
   dTDP-4-oxo-6-deoxy-D-glucose -> H2O + H+ + dTDP 1-ester with (6R)-5,6-dihydro-4-hydroxy-6-methyl-5-oxo-2H-pyran  (cytosol)

4. rxn04285, EC 2.6.1.89
   2-Oxoglutarate + dTDP-3-amino-3,6-dideoxy-D-glucose -> L-Glutamate + dTDP-3-oxo-6-deoxy-D-glucose  (cytosol)

5. rxn04288, EC 2.6.1.-
   2-Oxoglutarate + dTDP-3-amino-3,4,6-trideoxy-D-glucose -> L-Glutamate + dTDP-3-oxo-4,6-dideoxy-D-glucose  (cytosol)

6. rxn04301, EC 2.1.1.235
   2 S-Adenosyl-L-methionine + dTDP-3-amino-3,6-dideoxy-D-glucose -> 2 S-Adenosyl-homocysteine + 2 H+ + dTDP-D-mycaminose  (cytosol)

Subsystem: Polyketide sugar unit biosynthesis